AGORA2 Cutibacterium acnes HL013PA1: genome-scale metabolic model of Cutibacterium acnes HL013PA1 (version 2.01)
AGORA2 reconstructs the metabolism of human-associated microbes: drafts from KBase/ModelSEED refined with the DEMETER pipeline (Heinken et al. 2023, PMID 36658342).

The model has 2370 reactions, 2157 metabolites and 1133 genes. Metabolites by compartment: cytosol 1694, extracellular space 463.

Subsystems (reactions, genes):
- Exchange/demand reaction: 482, 110
- Transport, extracellular: 463, 116
- Drug metabolism: 171, 2
- Glycerophospholipid metabolism: 160, 67
- Fatty acid synthesis: 117, 10
- Nucleotide interconversion: 72, 47
- Cell wall biosynthesis: 52, 27
- Xenobiotics metabolism: 37, 27
- Glycolysis/gluconeogenesis: 34, 54
- Valine, leucine, and isoleucine metabolism: 32, 28
- Folate metabolism: 29, 29
- Vitamin B12 metabolism: 28, 29
- Arginine and proline metabolism: 27, 32
- Reactions with no subsystem: 23, 56
- Pentose phosphate pathway: 22, 29
- Citric acid cycle: 21, 23
- Pyruvate metabolism: 21, 26
- Ubiquinone and other terpenoid-quinone biosynthesis: 20, 9
- Fructose and mannose metabolism: 19, 50
- Pentose and glucuronate interconversions: 18, 26
- Peptide metabolism: 18, 5
- Flavonoid, isoflavonoid, and polyphenol metabolism: 18, 19
- Histidine metabolism: 18, 21
- Terpenoid backbone biosynthesis: 18, 16
- Methionine and cysteine metabolism: 17, 21
- Starch and sucrose metabolism: 17, 23
- Glycine, serine, alanine, and threonine metabolism: 17, 26
- NAD metabolism: 17, 24
- Pyrimidine catabolism: 16, 17
- Aminosugar metabolism: 15, 23
- Lysine metabolism: 14, 16
- Thiamine metabolism: 14, 22
- Purine catabolism: 13, 14
- Miscellaneous: 13, 21
- Vitamin B2 metabolism: 13, 12
- Alanine and aspartate metabolism: 12, 15
- Phenylalanine metabolism: 12, 17
- Propanoate metabolism: 11, 18
- Purine synthesis: 11, 10
- Sphingolipid metabolism: 11, 10
- CoA synthesis: 10, 11
- Tyrosine metabolism: 10, 20
- Vitamin B6 metabolism: 10, 14
- Tryptophan metabolism: 10, 13
- Pyrimidine synthesis: 10, 12
- Heme synthesis: 10, 11
- Inositol phosphate metabolism: 9, 14
- Urea cycle: 9, 10
- Glutamate metabolism: 9, 15
- Biotin metabolism: 8, 6
- Galactose metabolism: 8, 15
- N-glycan degradation: 7, 10
- Glyoxylate and dicarboxylate metabolism: 6, 5
- Beta-alanine metabolism: 6, 8
- Sulfur metabolism: 6, 9
- Glutathione metabolism: 5, 9
- Unassigned: 5, 26
- Fatty acid oxidation: 4, 5
- Nucleotide salvage pathway: 4, 7
- Others: 4, 14
- Phenylpropanoid biosynthesis: 4, 2
- Cholesterol metabolism: 4, 3
- Squalene and cholesterol synthesis: 4, 6
- Zeatin biosynthesis: 3, 3
- Nucleotide sugar metabolism: 3, 5
- Methane metabolism: 3, 2
- Lipopolysaccharide biosynthesis: 3, 4
- Isoquinoline alkaloid biosynthesis: 3, 4
- Aminobenzoate degradation: 2, 5
- Plant polysaccharide degradation: 2, 4
- Butanoate metabolism: 2, 1
- Atrazine degradation: 2, 2
- Oxidative phosphorylation: 2, 6
- Cyanoamino acid metabolism: 2, 5
- Benzoate degradation: 2, 2
- Nicotine degradation: 2, 2
- Bile acid metabolism: 2, 1
- tRNA Charging: 2, 3
- Tetrahydrobiopterin metabolism: 2, 2
- Xylene degradation: 2, 1
- Limonene and pinene degradation: 2, 2
- Vitamin A metabolism: 2, 7
- ROS detoxification: 2, 6
- Carbon fixation pathways in prokaryotes: 1, 1
- Polycyclic aromatic hydrocarbon degradation: 1, 1
- Ether lipid metabolism: 1, 1
- Stilbene, coumarine and lignin synthesis: 1, 2
- C5-branched dibasic acid metabolism: 1, 2
- Toluene degradation: 1, 1
- Steroid metabolism: 1, 2
- Alkaloid synthesis: 1, 1
- Heparan sulfate degradation: 1, 2
- Geraniol degradation: 1, 2
- Glycosphingolipid metabolism: 1, 5
- Ascorbate and aldarate metabolism: 1, 1
- Histone phosphorylation: 1, 2
- O-glycan degradation: 1, 1
- Nitrogen metabolism: 1, 1
- Oxalate metabolism: 1, 2
- Carbon fixation in photosynthetic organisms: 1, 1
- Taurine and hypotaurine metabolism: 1, 2
- CoA catabolism: 1, 1
- Bile acid synthesis: 1, 6